One subsystem of Generated by homology with MetaCyc database (JunGeng/Microbiota-D3), a genome-scale metabolic model of Parabacteroides merdae ATCC 43184: 7 reactions and 7 genes.

- 2-phospho-D-glycerate <-> 3-phospho-D-glycerate in the system. 2,3-bisphosphoglycerate-independent phosphoglycerate mutase;2,3-bisphosphoglycerate-dependent phosphoglycerate mutase;cofactor-independent phosphoglycerate mutase (EC 5.4.2.12), encoded by gpmI [WP_005634279.1] or DY317_RS03850 [WP_005640046.1].
- 2-phospho-D-glycerate <-> phosphoenolpyruvate + H2O in the system. enolase;phosphoglycerate enolase;phosphopyruvate hydratase (EC 4.2.1.11), encoded by eno [WP_005634808.1].
- ADP + phosphoenolpyruvate + H+ -> ATP + pyruvate in the system. pyruvate kinase (EC 2.7.1.40), encoded by pyk [WP_005644598.1].
- D-erythrose 4-phosphate + D-xylulose 5-phosphate <-> beta-D-fructofuranose 6-phosphate + D-glyceraldehyde 3-phosphate in the system. transketolase;D-fructose 6-phosphate:D-glyceraldehyde-3-phosphate glycolaldehydetransferase (EC 2.2.1.1), encoded by DY317_RS02785 [WP_005638953.1].
- Sedoheptulose7-phosphate + D-glyceraldehyde 3-phosphate <-> ribose-5-phosphate + D-xylulose 5-phosphate in the system. transketolase;sedoheptulose-7-phosphate:D-glyceraldehyde-3-phosphate glycoaldehyde transferase (EC 2.2.1.1), encoded by DY317_RS02785 [WP_005638953.1].
- ribose-5-phosphate <-> D-ribulose 5-phosphate in the system. ribose-5-phosphate isomerase;ribose-5-phosphate isomerase A;ribose 5-phosphate isomerase (EC 5.3.1.6), encoded by rpiB [WP_005638951.1].
- D-ribulose 5-phosphate <-> D-xylulose 5-phosphate in the system. ribulose-phosphate 3-epimerase;ribulose phosphate 3-epimerase;pentose-5-phosphate 3-epimerase (EC 5.1.3.1), encoded by rpe [WP_005638832.1].

Genes: gpmI, DY317_RS03850, DY317_RS02785, eno, rpe, rpiB, pyk

Subsystem: Rubisco shunt